Amino acids and related molecules in an organism or community that the file does not name
Subsystem of SRR9220803.asm1 (Gibbons-Lab/2021_microbiome_course_data), a genome-scale metabolic model of an organism or community that the file does not name. It holds 13 reactions and 9 genes.
The model file names no subsystems; reactions are grouped by the subsystem or pathway that their identifiers have in BiGG, VMH, KEGG or MetaCyc, so a group may be only a fragment of its pathway.

1. Acetylornithine deacetylase (ACODA_1), EC 3.5.1.14, 3.5.1.16
   N2-Acetyl-L-ornithine + H2O → Acetate + L Ornithine  (cytosol)
   Genes: k141_27_78

2. Ornithine carbamoyltransferase (OCBT_1), EC 2.1.3.3
   Carbamoyl phosphate + L Ornithine ⇌ L-Citrulline + H+ + Phosphate  (cytosol)
   Genes: k141_12_40

3. Ornithine transacetylase (ORNTAC_1), EC 2.3.1.35
   N2-Acetyl-L-ornithine + L-Glutamate ⇌ N-Acetyl-L-glutamate + L Ornithine  (cytosol)
   Genes: k141_12_43

4. Dihydroxy acid dehydratase  2 3 dihydroxy 3 methylpentanoate (DHAD3)
   (R)-2,3-Dihydroxy-3-methylpentanoate → R 2 Oxo 3 methylpentanoate + H2O  (cytosol)
   Genes: k141_15_461

5. Isoleucine dehydrogenase (ILEDHr), EC 1.4.1.20, 1.4.1.9
   H2O + L-Isoleucine + NAD+ ⇌ R 2 Oxo 3 methylpentanoate + H+ + NADH + Ammonium  (cytosol)

6. Imidazole glycerol 3 phosphate synthase (IG3PS_1), EC 2.4.2.-, 4.1.3.-
   L-Glutamine + 5-[(5-phospho-1-deoxyribulos-1-ylamino)methylideneamino]-1-(5-phosphoribosyl)imidazole-4-carboxamide → 5-Amino-1-(5-Phospho-D-ribosyl)imidazole-4-carboxamide + D-erythro-1-(Imidazol-4-yl)glycerol 3-phosphate + L-Glutamate + H+  (cytosol)
   Genes: k141_15_78 or (k141_14_108 and k141_15_78)

7. Imidazoleglycerol phosphate dehydratase (IGPDH_1), EC 4.2.1.19
   D-erythro-1-(Imidazol-4-yl)glycerol 3-phosphate → H2O + 3-(Imidazol-4-yl)-2-oxopropyl phosphate  (cytosol)
   Genes: k141_14_110

8. L methionine R oxide reductase  trdrd (METSR_R1)
   L methionine R oxide + Reduced thioredoxin → H2O + L-Methionine + Oxidized thioredoxin  (cytosol)

9. L methionine S oxide reductase  trdrd (METSR_S1), EC 1.8.4.13, 1.8.4.14
   L Methionine S oxide + Reduced thioredoxin → H2O + L-Methionine + Oxidized thioredoxin  (cytosol)

10. Phosphoribosyl AMP cyclohydrolase (PRAMPC_1), EC 3.5.4.19
   H2O + 1-(5-Phosphoribosyl)-AMP → 1-(5-Phosphoribosyl)-5-[(5-phosphoribosylamino)methylideneamino]imidazole-4-carboxamide  (cytosol)
   Genes: k141_15_79

11. Sulfinoalanine decarboxylase (SALADC2), EC 4.1.1.15, 4.1.1.29
   L-Cysteate + H+ → CO2 + Taurine  (cytosol)

12. O succinylhomoserine lyase  methanethiol (SHSL3), EC 4.2.99.9
   Methanethiol + O-Succinyl-L-homoserine → H+ + L-Methionine + Succinate  (cytosol)
   Genes: k141_15_303

13. Tryptophanase  L cysteine (TRPAS1), EC 4.4.1.1, 4.4.1.28, 4.4.1.8
   L-Cysteine + H2O → Hydrogen sulfide + Ammonium + Pyruvate  (cytosol)
   Genes: k141_15_303